One subsystem of Leptolyngbya_sp.O-77 (paromita98/RECONSTRUCTION-OF-GENOME-SCALE-METABOLIC-MODEL), a genome-scale metabolic model of an organism or community that the file does not name: 6 reactions and 2 genes.

- Glucose-1-phosphate + CTP ⇌ PPi + CDP-glucose in the cytosol. CTP:alpha-D-glucose-1-phosphate cytidylyltransferase (EC 2.7.7.33), encoded by NZ_AP017367_1_1507378_1508148. KEGG R00956; MetaNetX MNXR99842.
- Glucose-1-phosphate ⇌ D-glucose-6-phosphate in the cytosol. alpha-D-Glucose 1-phosphate 1,6-phosphomutase (EC 5.4.2.2, 2.7.5.1), encoded by NZ_AP017367_1_5402901_5401276. KEGG R08639; MetaNetX MNXR102548.
- Ribose 1-phosphate ⇌ ribose-5-phosphate in the cytosol. D-Ribose 1,5-phosphomutase (EC 5.4.2.2, 2.7.5.1), encoded by NZ_AP017367_1_5402901_5401276. MetaNetX MNXR106810.
- alpha-D-Hexose 1-phosphate ⇌ alpha-D-Hexose 6-phosphate in the cytosol. alpha-D-Hexose 1-phosphate 1,6-phosphomutase (EC 5.4.2.2, 2.7.5.1), encoded by NZ_AP017367_1_5402901_5401276. KEGG R03319; MetaNetX MNXR108091.
- Glucose-1-phosphate ⇌ beta-D-Glucose 6-phosphate in the cytosol. alpha-D-glucose 1,6-phosphomutase (EC 5.4.2.2, 2.7.5.1), encoded by NZ_AP017367_1_5402901_5401276.
- Ribose 1-phosphate ⇌ alpha-D-Ribose 5-phosphate in the cytosol. D-Ribose 1,5-phosphomutase (EC 5.4.2.2, 2.7.5.1), encoded by NZ_AP017367_1_5402901_5401276.

Subsystem: streptomycin biosynthesis